C_beijerinckii_13821 (DriesClose/Validation-PaRMMoSaHN): FUCDEGRA-NP
Organism: an organism or community that the file does not name
6 reactions and 10 genes.

1. 1,2-Ethanediol:NAD+ oxidoreductase (rxn01305_c0), EC 1.1.1.77
   NAD + 1,2-Ethanediol ⇌ H+ + NADH + Glycolaldehyde  (cytosol)
   Genes: EGBHEG_00960 or EGBHEG_02120 or EGBHEG_12345 or EGBHEG_22150 or EGBHEG_23635

2. Propane-1,2-diol:NAD+ oxidoreductase (rxn01615_c0), EC 1.1.1.77
   NAD + 1,2-Propanediol ⇌ H+ + NADH + L-Lactaldehyde  (cytosol)
   Genes: EGBHEG_00960 or EGBHEG_02120 or EGBHEG_12345 or EGBHEG_22150 or EGBHEG_23635

3. (S)-Propane-1,2-diol:NAD+ oxidoreductase (rxn15317_c0), EC 1.1.1.77
   NAD + (2S)-propane-1,2-diol ⇌ H+ + NADH + L-Lactaldehyde  (cytosol)
   Genes: EGBHEG_00960 or EGBHEG_02120 or EGBHEG_12345 or EGBHEG_22150 or EGBHEG_23635

4. (R)-Propane-1,2-diol:NAD+ oxidoreductase (rxn02209_c0), EC 1.1.1.77
   NAD + (R)-1,2-Propanediol ⇌ H+ + NADH + D-Lactaldehyde  (cytosol)
   Genes: EGBHEG_00960 or EGBHEG_02120 or EGBHEG_12345 or EGBHEG_22150 or EGBHEG_23635

5. L-Rhamnofuranose:NAD+ 1-oxidoreductase (rxn02770_c0), EC 1.1.1.173
   NAD + L-Rhamnofuranose ⇌ H+ + NADH + L-Rhamno-1,4-lactone  (cytosol)
   Genes: EGBHEG_00545 or EGBHEG_03160 or EGBHEG_12445 or EGBHEG_18890 or EGBHEG_24950

6. L-fucose:NAD+ 1-oxidoreductase (rxn14044_c0), EC 1.1.1.173
   NAD + L-Fucose ⇌ H+ + NADH + L-Fucono-1,5-lactone  (cytosol)
   Genes: EGBHEG_00545 or EGBHEG_03160 or EGBHEG_12445 or EGBHEG_18890 or EGBHEG_24950

Genes: EGBHEG_00960, EGBHEG_02120, EGBHEG_12345, EGBHEG_22150, EGBHEG_23635, EGBHEG_00545, EGBHEG_03160, EGBHEG_12445, EGBHEG_18890, EGBHEG_24950